One subsystem of P1_G9 (Mvgnu/glyclact), a genome-scale metabolic model of an organism or community that the file does not name: 14 reactions and 13 genes.
The model file names no subsystems; reactions are grouped by the subsystem or pathway that their identifiers have in BiGG, VMH, KEGG or MetaCyc, so a group may be only a fragment of its pathway.

1. Phosphoribosylpyrophosphate synthetase, EC 2.7.6.1
   ATP + Alpha-D-Ribose 5-phosphate <=> AMP + H+ + 5-Phospho-alpha-D-ribose 1-diphosphate  (cytosol)
   Genes: IAELPNJJ_04518
   MetaNetX MNXR103215

2. ATP phosphoribosyltransferase, EC 2.4.2.17
   ATP + 5-Phospho-alpha-D-ribose 1-diphosphate => Diphosphate + 1-(5-Phosphoribosyl)-ATP  (cytosol)
   Genes: IAELPNJJ_02744
   Rhea 18473, 18474; KEGG R01071; MetaNetX MNXR96132

3. Phosphoribosyl-ATP pyrophosphatase, EC 3.6.1.31
   H2O + 1-(5-Phosphoribosyl)-ATP => H+ + Diphosphate + 1-(5-Phosphoribosyl)-AMP  (cytosol)
   Genes: IAELPNJJ_02737
   Rhea 22828, 22829; KEGG R04035; MetaNetX MNXR103155

4. Phosphoribosyl-AMP cyclohydrolase, EC 3.5.4.19
   H2O + 1-(5-Phosphoribosyl)-AMP => 1-(5-Phosphoribosyl)-5-[(5-phosphoribosylamino)methylideneamino]imidazole-4-carboxamide  (cytosol)
   Genes: IAELPNJJ_02737
   Rhea 20049, 20050; KEGG R04037; MetaNetX MNXR103154

5. 1-(5-phosphoribosyl)-5-[(5-phosphoribosylamino)methylideneamino)imidazole-4-carboxamide isomerase, EC 5.3.1.16
   1-(5-Phosphoribosyl)-5-[(5-phosphoribosylamino)methylideneamino]imidazole-4-carboxamide <=> 5-[(5-phospho-1-deoxyribulos-1-ylamino)methylideneamino]-1-(5-phosphoribosyl)imidazole-4-carboxamide  (cytosol)
   Genes: IAELPNJJ_02739
   Rhea 15469, 15470; KEGG R04640; MetaNetX MNXR103169

6. Imidazole-glycerol-3-phosphate synthase, EC 2.4.2.-, 4.1.3.-
   L-Glutamine + 5-[(5-phospho-1-deoxyribulos-1-ylamino)methylideneamino]-1-(5-phosphoribosyl)imidazole-4-carboxamide => 5-Amino-1-(5-Phospho-D-ribosyl)imidazole-4-carboxamide + D-erythro-1-(Imidazol-4-yl)glycerol 3-phosphate + L-Glutamate + H+  (cytosol)
   Genes: IAELPNJJ_02738 and IAELPNJJ_02740
   Rhea 24793, 24794; KEGG R04558; MetaNetX MNXR100811

7. Imidazoleglycerol-phosphate dehydratase, EC 4.2.1.19
   D-erythro-1-(Imidazol-4-yl)glycerol 3-phosphate => H2O + 3-(Imidazol-4-yl)-2-oxopropyl phosphate  (cytosol)
   Genes: IAELPNJJ_02741
   Rhea 11040, 11041; KEGG R03457; MetaNetX MNXR100813

8. Histidinol-phosphate transaminase, EC 2.6.1.9
   L-Glutamate + 3-(Imidazol-4-yl)-2-oxopropyl phosphate => 2-Oxoglutarate + L-Histidinol phosphate  (cytosol)
   Genes: IAELPNJJ_02742
   Rhea 23744, 23745; KEGG R03243; MetaNetX MNXR95852

9. Histidinol-phosphatase, EC 3.1.3.15
   H2O + L-Histidinol phosphate => L-Histidinol + Phosphate  (cytosol)
   Genes: IAELPNJJ_02741
   Rhea 14465, 14466; KEGG R03013; MetaNetX MNXR100642

10. Histidinol dehydrogenase, EC 1.1.1.23
   H2O + L-Histidinol + 2 NAD+ => 3 H+ + L-Histidine + 2 NADH  (cytosol)
   Genes: IAELPNJJ_02743
   Rhea 20641, 20642; KEGG R01158; MetaNetX MNXR100587

11. Histidase r, EC 4.3.1.3
   L-Histidine => Ammonium + Urocanate  (cytosol)
   Genes: IAELPNJJ_00718
   Rhea 21232, 21233; KEGG R01168; MetaNetX MNXR100639

12. Urocanase, EC 4.2.1.49
   H2O + Urocanate => 4-Imidazolone-5-propanoate  (cytosol)
   Genes: IAELPNJJ_00719
   Rhea 13101, 13102; KEGG R02914; MetaNetX MNXR105150

13. 4 Imidazolone 5 propanoate propionase
   4-Imidazolone-5-propanoate + H2O => N-Formimino-L-glutamate  (cytosol)
   Genes: IAELPNJJ_00722
   MetaNetX MNXR95027

14. N Formimino L glutamate formiminohydrolase
   H2O + N-Formimino-L-glutamate => Formamide + L-Glutamate  (cytosol)
   Genes: IAELPNJJ_00721
   MetaNetX MNXR101943

Subsystem: Histidine metabolism